One subsystem of Path2Models BMID000000142235, a genome-scale metabolic model of Escherichia coli (strain B / BL21-DE3): 1 reaction and 1 gene.
The model assigns no subsystems; reactions are grouped by the KEGG pathway of their KEGG reaction, so a group may be only a fragment of its pathway. Arrows are two-way because the pipeline did not curate directions.

1. Phosphatidylcholine 2-acylhydrolase, EC 3.1.1.4
   linoleate + 1-acylglycerophosphocholine <-> a 1,2-diacyl-sn-glycero-3-phosphocholine + H2O  (intracellular)
   Genes: B21_03649
   KEGG R07064

Subsystem: Linoleic acid metabolism